# Cardiolipin Biosynthesis CL(i-14:0/i-17:0/i-13:0/i-16:0) (SMP0063364, PW064323)

Organism: Homo sapiens
Category: Disease

## Summary
Cardiolipin (CL) is an important component of the inner mitochondrial membrane where it constitutes about 20% of the total lipid composition. It is essential for the optimal function of numerous enzymes that are involved in mitochondrial energy metabolism. (Wikipedia) Cardiolipin biosynthesis occurs mainly in the mitochondria, but there also exists an alternative synthesis route for CDP-diacylglycerol that takes place in the endoplasmic reticulum. This second route may supplement this pathway. All membrane-localized enzymes are coloured dark green in the image. First, dihydroxyacetone phosphate (or glycerone phosphate) from glycolysis is used by the cytosolic enzyme glycerol-3-phosphate dehydrogenase [NAD(+)] to synthesize sn-glycerol 3-phosphate. Second, the mitochondrial outer membrane enzyme glycerol-3-phosphate acyltransferase esterifies an acyl-group to the sn-1 position of sn-glycerol 3-phosphate to form 1-acyl-sn-glycerol 3-phosphate (lysophosphatidic acid or LPA). Third, the enzyme 1-acyl-sn-glycerol-3-phosphate acyltransferase converts LPA into phosphatidic acid (PA or 1,2-diacyl-sn-glycerol 3-phosphate) by esterifying an acyl-group to the sn-2 position of the glycerol backbone. PA is then transferred to the inner mitochondrial membrane to continue cardiolipin synthesis. Fourth, magnesium-dependent phosphatidate cytidylyltransferase catalyzes the conversion of PA into CDP-diacylglycerol. Fifth, CDP-diacylglycerol--glycerol-3-phosphate 3-phosphatidyltransferase synthesizes phosphatidylglycerophosphate (PGP). Sixth, phosphatidylglycerophosphatase and protein-tyrosine phosphatase dephosphorylates PGP to form phosphatidylglycerol (PG). Last, cardiolipin synthase catalyzes the synthesis of cardiolipin by transferring a phosphatidyl group from a second CDP-diacylglycerol to PG. It requires a divalent metal cation cofactor. Newly synthesized cardiolipins undergo remodeling, a process carried out by the enzyme tafazzin. A mutated tafazzin gene disrupts this post-synthetic remodeling and causes Barth syndrome (BTHS), an X-linked human disease (PMID: 16973164). BTHS patients seem to lack acyl specificity and consequently, many potential cardiolipin species can exist (PMID: 16226238).

## Reactions and transport
1. NADH + Dihydroxyacetone phosphate + Hydrogen Ion => NAD + Glycerol 3-phosphate; enzyme: Glycerol-3-phosphate dehydrogenase [NAD(+)], cytoplasmic (GPD1)
2. Isotetradecanoyl-CoA + Glycerol 3-phosphate => Coenzyme A + LPA(i-14:0/0:0); enzyme: Glycerol-3-phosphate acyltransferase 1, mitochondrial (GPAM)
3. LPA(i-14:0/0:0) + Isoheptadecanoyl-CoA => Coenzyme A + PA(i-14:0/i-17:0); enzyme: 1-acyl-sn-glycerol-3-phosphate acyltransferase epsilon (AGPAT5)
4. Cytidine triphosphate + PA(i-14:0/i-17:0) => CDP-DG(i-14:0/i-17:0) + Pyrophosphate; enzyme: Phosphatidate cytidylyltransferase 2 (CDS2); EC 2.7.7.41
5. CDP-DG(i-14:0/i-17:0) + Glycerol 3-phosphate => Cytidine monophosphate + PGP(i-14:0/i-17:0); enzyme: CDP-diacylglycerol--glycerol-3-phosphate 3-phosphatidyltransferase, mitochondrial (PGS1); EC 2.7.8.5
6. PGP(i-14:0/i-17:0) + Water => PG(i-14:0/i-17:0) + Phosphate; enzyme: Phosphatidylglycerophosphatase and protein-tyrosine phosphatase 1 (PTPMT1)
7. CDP-DG(i-13:0/i-16:0) + PG(i-14:0/i-17:0) => Cytidine monophosphate + CL(i-14:0/i-17:0/i-13:0/i-16:0); enzyme: Cardiolipin synthase (CRLS1)

## Linked pathways
Glycolysis via Dihydroxyacetone phosphate

## Proteins
Phosphatidate cytidylyltransferase 2 (CDS2, O95674); Cardiolipin synthase (CRLS1, Q9UJA2); CDP-diacylglycerol--glycerol-3-phosphate 3-phosphatidyltransferase, mitochondrial (PGS1, Q32NB8); Glycerol-3-phosphate acyltransferase 1, mitochondrial (GPAM, Q9HCL2); Glycerol-3-phosphate dehydrogenase [NAD(+)], cytoplasmic (GPD1, P21695); Phosphatidylglycerophosphatase and protein-tyrosine phosphatase 1 (PTPMT1, Q8WUK0); 1-acyl-sn-glycerol-3-phosphate acyltransferase epsilon (AGPAT5, Q9NUQ2)

## Metabolites
CDP-DG(i-13:0/i-16:0); CDP-DG(i-14:0/i-17:0); CL(i-14:0/i-17:0/i-13:0/i-16:0); Coenzyme A; Cytidine monophosphate; Cytidine triphosphate; Dihydroxyacetone phosphate; Glycerol 3-phosphate; Hydrogen Ion; Isoheptadecanoyl-CoA; Isotetradecanoyl-CoA; LPA(i-14:0/0:0); NAD; NADH; PA(i-14:0/i-17:0); PG(i-14:0/i-17:0); PGP(i-14:0/i-17:0); Phosphate; Pyrophosphate; Water

## References
PMID 16678169, PMID 21173190, PMID 22409430, PMID 18238778, PMID 16460752, PMID 24549054, PMID 7772607, PMID 14702039, PMID 17974005